Folate Metabolism in an organism or community that the file does not name
Subsystem of SRR9275126.asm1 (Gibbons-Lab/2021_microbiome_course_data), a genome-scale metabolic model of an organism or community that the file does not name. It holds 18 reactions and 19 genes.
The model file names no subsystems; reactions are grouped by the subsystem or pathway that their identifiers have in BiGG, VMH, KEGG or MetaCyc, so a group may be only a fragment of its pathway.

1. Alkaline phosphatase  Dihydroneopterin, EC 3.1.3.1
   2-Amino-4-hydroxy-6-(erythro-1,2,3-trihydroxypropyl)dihydropteridine triphosphate + 3 H2O → Dihydroneopterin + 2 H+ + 3 Phosphate  (cytosol)
   Genes: k141_54_96

2. Folate reductase, EC 1.5.1.3
   Folate + NADPH + H+ → 7,8-Dihydrofolate + NADP+  (cytosol)
   Genes: k141_92_90

3. Formimidoyltransferase cyclodeaminase reversible, EC 4.3.1.4
   5-Formiminotetrahydrofolate + 2 H+ → 5,10-Methenyltetrahydrofolate + Ammonium  (cytosol)
   Genes: k141_132_78 or k141_132_80

4. Methenyltetrahydrofolate cyclohydrolase, EC 1.5.1.15, 3.5.4.9
   H2O + 5,10-Methenyltetrahydrofolate ⇌ 10-Formyltetrahydrofolate + H+  (cytosol)
   Genes: k141_132_80 or k141_26_27 or k141_66_22

5. Formyltetrahydrofolate deformylase, EC 3.5.1.10
   10-Formyltetrahydrofolate + H2O → Formate + H+ + 5,6,7,8-Tetrahydrofolate  (cytosol)
   Genes: k141_80_25

6. Formate-tetrahydrofolate ligase, EC 6.3.4.3
   ATP + Formate + 5,6,7,8-Tetrahydrofolate → 10-Formyltetrahydrofolate + ADP + Phosphate  (cytosol)
   Genes: k141_26_27 or k141_66_22

7. Glycine Cleavage System, EC 1.4.4.2, 1.8.1.4, 2.1.2.10
   Glycine + NAD+ + 5,6,7,8-Tetrahydrofolate → CO2 + 5,10-Methylenetetrahydrofolate + NADH + Ammonium  (cytosol)
   Genes: k141_73_63 or (k141_19_50 and k141_31_31 and k141_55_157 and k141_73_63)

8. Methylenetetrahydrofolate dehydrogenase (NADP), EC 1.5.1.5
   5,10-Methylenetetrahydrofolate + NADP+ ⇌ 5,10-Methenyltetrahydrofolate + NADPH  (cytosol)
   Genes: k141_26_27 or k141_66_22

9. Methenyltetrahydrofolate cyclohydrolase, EC 1.5.1.15, 3.5.4.9
   H2O + 5,10-Methenyltetrahydrofolate → 10-Formyltetrahydrofolate + H+  (cytosol)
   Genes: k141_26_27

10. Tetrahydrofolate aminomethyltransferase, EC 2.1.2.10
   H2O + 5,10-Methenyltetrahydrofolate → 5-Formyltetrahydrofolate + H+  (cytosol)
   Genes: k141_66_21

11. Aminomethyltransferase, EC 2.1.2.10
   5-Formyltetrahydrofolate + H+ → H2O + 5,10-Methenyltetrahydrofolate  (cytosol)
   Genes: k141_31_31

12. 5 formethyltetrahydrofolate cyclo ligase, EC 6.3.3.2
   5-Formyltetrahydrofolate + ATP → ADP + 5,10-Methenyltetrahydrofolate + Phosphate  (cytosol)
   Genes: k141_122_195

13. 5-Formyltetrahydrofolate, EC 2.1.2.5
   5-Formyltetrahydrofolate + L-Glutamate → N-Formyl-L-glutamate + 5,6,7,8-Tetrahydrofolate  (cytosol)
   Genes: k141_132_78

14. Methylenetetrahydrofolate dehydrogenase  NAD, EC 1.5.1.15
   5,10-Methylenetetrahydrofolate + NAD+ → 5,10-Methenyltetrahydrofolate + NADH  (cytosol)
   Genes: k141_26_27 or k141_40_111

15. 5,10-methylenetetrahydrofolate reductase (NADH), EC 1.5.1.20
   2 H+ + 5,10-Methylenetetrahydrofolate + NADH → 5-Methyltetrahydrofolate + NAD+  (cytosol)
   Genes: k141_131_4

16. 5 10 methylenetetrahydrofolatereductase  NADPH, EC 1.5.1.20
   2 H+ + 5,10-Methylenetetrahydrofolate + NADPH → 5-Methyltetrahydrofolate + NADP+  (cytosol)
   Genes: k141_131_4 or k141_29_157

17. 2-amino-4-hydroxy-6-hydroxymethyldihydropteridine diphosphokinase
   2 Amino 4 hydroxy 6 hydroxymethyl 7 8 dihydropteridine + ATP → 2 Amino 4 hydroxy 6 hydroxymethyl 7 8 dihydropteridine diphosphate + AMP + H+  (cytosol)
   Genes: k141_111_493 or k141_111_56 or k141_13_15

18. Dihydropteroate synthase, EC 2.5.1.15
   2 Amino 4 hydroxy 6 hydroxymethyl 7 8 dihydropteridine diphosphate + 4-Aminobenzoate → Dihydropteroate + Diphosphate  (cytosol)
   Genes: k141_111_56